Vitamin B6 metabolism in Homo sapiens
Subsystem of blankName (saracardoso/Metabolic_Models), a genome-scale metabolic model of Homo sapiens. It holds 11 reactions and 8 genes.

1. MAR04064, EC 3.1.3.74
   H2O + pyridoxal-phosphate => Pi + pyridoxal  (cytosol)
   Genes: SH3BP1 or ENSG00000100101 or PHOSPHO2 or KLHL23 or PDXP
   Evidence: PMID 1322411, 14522954
   KEGG R00173; MetaNetX MNXR103368

2. MAR04065, EC 2.7.1.35
   ATP + pyridoxal => ADP + H+ + pyridoxal-phosphate  (cytosol)
   Genes: PDXK
   Evidence: PMID 6088736
   KEGG R00174; MetaNetX MNXR103361 Closed in the default model.

3. MAR04071, EC 1.1.3.12, 1.4.3.5
   H2O2 + pyridoxal => O2 + pyridoxine  (cytosol)
   Genes: PNPO
   Evidence: PMID 6088736, 9601034
   Rhea 15036, 15033; KEGG R01711; MetaNetX MNXR103363 Closed in the default model.

4. MAR04066, EC 2.7.1.35
   ATP + pyridoxine => ADP + H+ + pyridoxine-phosphate  (cytosol)
   Genes: PDXK
   Evidence: PMID 6088736
   KEGG R01909; MetaNetX MNXR103362 Closed in the default model.

5. MAR04067, EC 1.4.3.5
   O2 + pyridoxine-phosphate => H2O2 + pyridoxal-phosphate  (cytosol)
   Genes: PNPO
   Evidence: PMID 6088736, 9601034
   KEGG R00278; MetaNetX MNXR102438 Closed in the default model.

6. MAR08725, EC 3.1.3.74
   H2O + pyridoxine-phosphate => Pi + pyridoxine  (cytosol)
   Genes: PHOSPHO2 or PDXP
   KEGG R01911; MetaNetX MNXR102440

7. MAR08102, EC 1.2.3.1
   H2O + O2 + pyridoxal => 4-pyridoxate + H2O2  (cytosol)
   Genes: AOX1
   KEGG R01709; MetaNetX MNXR103360, MNXR107137

8. MAR04068, EC 2.7.1.35
   ATP + pyridoxamine => ADP + H+ + pyridoxamine-phosphate  (cytosol)
   Genes: PDXK
   Evidence: PMID 6088736
   KEGG R02493; MetaNetX MNXR103357 Closed in the default model.

9. MAR04069, EC 1.4.3.5
   H2O + O2 + pyridoxamine-phosphate => H+ + H2O2 + NH3 + pyridoxal-phosphate  (cytosol)
   Genes: PNPO
   Evidence: PMID 6088736, 9601034
   KEGG R00277; MetaNetX MNXR103355 Closed in the default model.

10. MAR08724, EC 3.1.3.74
   H2O + pyridoxamine-phosphate => Pi + pyridoxamine  (cytosol)
   Genes: PHOSPHO2 or PDXP
   KEGG R02494; MetaNetX MNXR100763 Closed in the default model.

11. MAR04070, EC 1.4.3.5
   H2O + O2 + pyridoxamine => H+ + H2O2 + NH3 + pyridoxal  (cytosol)
   Genes: PNPO
   Evidence: PMID 6088736, 9601034
   KEGG R01710; MetaNetX MNXR103367